Path2Models BMID000000142212: Glutathione metabolism
Organism: Staphylococcus aureus subsp. aureus 11819-97
9 reactions and 7 genes.
The model assigns no subsystems; reactions are grouped by the KEGG pathway of their KEGG reaction, so a group may be only a fragment of its pathway. Arrows are two-way because the pipeline did not curate directions.

1. 6-phospho-D-gluconate:NADP+ 2-oxidoreductase (decarboxylating) (MNXR2793_i), EC 1.1.1.-, 1.1.1.44
   CO(2) + D-ribulose 5-phosphate(2-) + NADPH ⇌ 6-phosphonatooxy-D-gluconate + NADP(+)  (intracellular)
   Genes: MS7_1528
   KEGG R01528

2. D-glucose-6-phosphate:NADP+ 1-oxidoreductase (MNXR2456_i), EC 1.1.1.49
   H(+) + 6-O-phosphono-D-glucono-1,5-lactone + NADPH ⇌ NADP(+) + beta-D-glucose 6-phosphate(2-)  (intracellular)
   Genes: MS7_1523
   KEGG R00835, R02736

3. Isocitrate:NADP+ oxidoreductase (decarboxylating) (MNXR31729_i), EC 1.1.1.42
   CO(2) + 2-oxoglutarate + NADPH ⇌ NADP(+) + isocitrate(3-)  (intracellular)
   Genes: MS7_1701
   KEGG R00267

4. (5-Glutamyl)-peptide:amino-acid 5-glutamyltransferase (MNXR48635_i), EC 2.3.2.2
   H2O + R-S-Glutathione ⇌ H(+) + R-S-Cysteinylglycine + L-glutamate  (intracellular)
   Genes: MS7_0195
   KEGG R03916

5. R04951 (MNXR15854_i), EC 3.4.11.1, 3.4.11.2, 3.4.11.23, 3.4.13.-
   H2O + R-S-Cysteinylglycine ⇌ S-alkyl-L-cysteine + glycine  (intracellular)
   Genes: MS7_0897
   KEGG R04951

6. L-cysteinylglycine dipeptidase (MNXR718_i), EC 3.4.11.1, 3.4.11.2, 3.4.11.23, 3.4.13.-, 3.4.13.18, 3.4.13.3
   H2O + L-cysteinylglycine ⇌ glycine + L-cysteine zwitterion  (intracellular)
   Genes: MS7_0897
   KEGG R00899

7. glutathione gamma-glutamylaminopeptidase (MNXR31648_i), EC 2.3.2.2, 3.4.11.4, 3.4.19.13
   H2O + glutathione ⇌ L-cysteinylglycine + L-glutamate  (intracellular)
   Genes: MS7_0195
   KEGG R00494

8. glutathione:L-amino-acid 5-glutamyltransferase (MNXR54737_i), EC 2.3.2.2
   H(+) + an L-amino acid + glutathione ⇌ 5-L-glutamyl amino acid + L-cysteinylglycine  (intracellular)
   Genes: MS7_0195
   KEGG R01262

9. glutathione:hydrogen-peroxide oxidoreductase (MNXR2828_i), EC 1.11.1.9
   hydrogen peroxide + 2 glutathione ⇌ glutathione disulfide(2-) + 2 H2O  (intracellular)
   Genes: MS7_1262 or MS7_2626
   KEGG R00274